One subsystem of AGORA2 Stenotrophomonas maltophilia AU12 09, a genome-scale metabolic model of Stenotrophomonas maltophilia AU12 09, version 2.01: 8 reactions and 22 genes.

1. 3, 4-Dihydroxyphenylethyleneglycol:NAD+ Oxidoreductase, EC 1.1.1.1
   3,4-Dihydroxymandelaldehyde + H+ + NADH <=> 3,4-Dihydroxyphenylethyleneglycol + NAD+  (cytosol)
   Genes: C405_RS00690 or WP_005417278.1 or WP_005419275.1 or C405_RS05275 or WP_032954110.1

2. 3-Maleylpyruvate cis-trans-isomerase
   Maleylpyruvate <=> 3-Fumarylpyruvate  (cytosol)
   Genes: WP_005416838.1 or K7574_RS06975

3. prephenate dehydrogenase, EC 1.3.1.12
   NAD+ + Prephenate => 3-(4-hydroxyphenyl)pyruvate + CO2 + NADH  (cytosol)
   Genes: C405_RS13990 or WP_005416190.1

4. 4-Hydroxyphenylpyruvate:Oxygen Oxidoreductase, EC 1.13.11.27
   3-(4-hydroxyphenyl)pyruvate + O2 => CO2 + homogentisate  (cytosol)
   Genes: (WP_005419879.1 or C405_RS03700) or (C405_RS03700 or WP_005419879.1)

5. Homogentisate:Oxygen 1, 2-Oxidoreductase (Decyclizing), EC 1.13.11.5
   homogentisate + O2 => 4-maleylacetoacetate + H+  (cytosol)
   Genes: C405_RS03705 or WP_005419876.1

6. Tyrosine Transaminase, EC 2.6.1.1, 2.6.1.5, 2.6.1.57, 2.6.1.9
   2-Oxoglutarate + L-tyrosine <=> 3-(4-hydroxyphenyl)pyruvate + L-glutamate  (cytosol)
   Genes: WP_005420822.1 or (C405_RS13290 and unknown gene)

7. PrephenateNADP+ oxidoreductase(decarboxylating), EC 1.3.1.13
   NADP+ + Prephenate => 3-(4-hydroxyphenyl)pyruvate + CO2 + NADPH  (cytosol)
   Genes: C405_RS13990 or WP_005416190.1

8. ATP:[protein]-L-tyrosine O-phosphotransferase (receptor-type)
   ATP + H+ + Protein tyrosine <=> Protein Tyrosine Phosphate + ADP  (cytosol)
   Genes: WP_005418385.1 or WP_032954239.1 or WP_005415460.1 or WP_032954514.1 or WP_032954581.1 or WP_032954056.1 or C405_RS12570

Subsystem: Tyrosine metabolism